Vitamin B6 metabolism - Lactobacillus delbrueckii subsp. bulgaricus ATCC BAA-365
KEGG pathway lbu00750
Organism: Lactobacillus delbrueckii subsp. bulgaricus ATCC BAA-365 (Prokaryotes > Bacteria > Bacilli > Lactobacillus)
Projected from a reference pathway through KEGG orthologs, so not all of it need apply to this organism.
Class: Metabolism > Metabolism of cofactors and vitamins

Reactions:
  O-Phospho-4-hydroxy-L-threonine => 4-Hydroxy-L-threonine. O-Phospho-4-hydroxy-L-threonine + H2O <=> 4-Hydroxy-L-threonine + Orthophosphate (R05086, EC 4.2.3.1). Catalysed by threonine synthase: LBUL_1631.
  Pyridoxal => Pyridoxal phosphate. ATP + Pyridoxal <=> ADP + Pyridoxal phosphate (R00174, EC 2.7.1.35). Catalysed by pyridoxine kinase: LBUL_0033.
  Pyridoxine => Pyridoxine phosphate. ATP + Pyridoxine <=> ADP + Pyridoxine phosphate (R01909, EC 2.7.1.35). Catalysed by pyridoxine kinase: LBUL_0033.
  Pyridoxamine => Pyridoxamine phosphate. ATP + Pyridoxamine <=> ADP + Pyridoxamine phosphate (R02493, EC 2.7.1.35). Catalysed by pyridoxine kinase: LBUL_0033.
